SRR9205747.asm1 (Gibbons-Lab/2021_microbiome_course_data): Sulfur metabolism
Organism: an organism or community that the file does not name
3 reactions and 3 genes.
The model file names no subsystems; reactions are grouped by the subsystem or pathway that their identifiers have in BiGG, VMH, KEGG or MetaCyc, so a group may be only a fragment of its pathway.

1. Adenosine 5'-phosphosulfate reductase;, EC 1.8.4.10
   Adenosine 5'-phosphosulfate + Reduced thioredoxin -> AMP + 2 H+ + Sulfite + Oxidized thioredoxin  (cytosol)
   Genes: k141_34_120 or k141_98_19

2. Metanesulfonate reductase  NADPH2, EC 1.8.2.2
   Methanethiol + 3 H2O + 3 Nicotinamide adenine dinucleotide phosphate <-> 4 H+ + Methanesulfonate + 3 Nicotinamide adenine dinucleotide phosphate - reduced  (cytosol)

3. Sulfite reductase (menaquinol) periplasmic
   2 H+ [periplasm] + 3 Menaquinol 8 [cytosol] + Sulfite [periplasm] -> 3 H2O [periplasm] + Hydrogen sulfide [periplasm] + 3 Menaquinone 8 [cytosol]
   Genes: k141_52_65

Genes: k141_34_120, k141_98_19, k141_52_65